One subsystem of 126385.6 (emmamglass/ProbioticsAndWomensHealth), a genome-scale metabolic model of Providencia alcalifaciens: 29 reactions and 34 genes.
The model file names no subsystems; reactions are grouped by the subsystem or pathway that their identifiers have in BiGG, VMH, KEGG or MetaCyc, so a group may be only a fragment of its pathway.
The model names genes by KEGG entries, such as pala:CO695_14705. These are probably homologs, not this organism's own genes.

1. D-Cysteine Desulfhydrase, EC 4.4.1.15
   D-Cysteine + H2O -> NH3 + Pyruvate + H+ + H2S  (cytosol)
   Genes: pala:CO695_14705

2. 3-Mercaptopyruvate:cyanide sulfurtransferase, EC 2.8.1.2
   Mercaptopyruvate + Sulfite <-> Pyruvate + H2S2O3  (cytosol)
   Genes: frc:KX01_414 or pala:CO695_18185

3. L-Cystine L-Cysteine-Lyase (Deaminating), EC 4.4.1.1, 4.4.1.8
   L-Cystine + H2O <-> Thiocysteine + NH3 + Pyruvate  (cytosol)
   Genes: pala:CO695_01520

4. O3-Acetyl-L-serine acetate-lyase (adding hydrogen sulfide), EC 2.5.1.47, 2.5.1.48
   H2S2O3 + O-Acetyl-L-serine <-> S-sulfocysteine + Acetate + H+  (cytosol)
   Genes: pala:CO695_11315

5. O-Acetyl-L-Homoserine:Hydrogen Sulfide S-(3-Amino-3-Carboxypropyl)Transferase, EC 2.5.1.49, 4.2.99.10
   H2S + O-Acetyl-L-homoserine -> Homocysteine + Acetate  (cytosol)
   Genes: mgy:MGMSRv2__0393 or pala:CO695_02475

6. 5-Methyltetrahydropteroyltriglutamate---Homocysteine S-Methyltransferase, EC 2.1.1.14
   5-Methyltetrahydropteroyltri-L-glutamate + Homocysteine -> Tetrahydropteroyltri-L-glutamate + L-Methionine  (cytosol)
   Genes: pala:CO695_10430 or pala:CO695_02110 or gry:D7I44_01340

7. Methionine Adenosyltransferase, EC 2.5.1.6
   H2O + ATP + L-Methionine -> Phosphate + PPi + S-Adenosyl-L-methionine + H+  (cytosol)
   Genes: pala:CO695_09850

8. DNA (cytosine-5-)-methyltransferase, EC 2.1.1.37
   DNA cytosine + S-Adenosyl-L-methionine <-> DNA 5-methylcytosine + S-Adenosyl-homocysteine + H+  (cytosol)
   Genes: pala:CO695_06545 or plh:VT85_23895 or echg:FY206_05140 or pdis:D8B20_10220

9. S-Adenosyl-L-homocysteine homocysteinylribohydrolase, EC 3.2.2.9
   H2O + S-Adenosyl-homocysteine <-> S-Ribosylhomocysteine + Adenine  (cytosol)
   Genes: pala:CO695_09270

10. 5'-methylthioadenosine nucleosidase, EC 3.2.2.16, 3.2.2.9
   H2O + 5-Methylthioadenosine <-> 5-Methylthio-D-ribose + Adenine  (cytosol)
   Genes: pala:CO695_09270

11. S-(5-deoxy-D-ribos-5-yl)-L-homocysteine homocysteine-lyase[(4S)-4,5-dihydroxypentan-2,3-dione-forming], EC 4.4.1.21
   S-Ribosylhomocysteine -> N-(3-Oxododecanoyl)homoserine lactone + Homocysteine  (cytosol)
   Genes: pala:CO695_00250

12. 5-Methyltetrahydrofolate:L-homocysteine S-methyltransferase, EC 2.1.1.13
   5-Methyltetrahydrofolate + Homocysteine <-> L-Methionine + Tetrahydrofolate  (cytosol)
   Genes: pala:CO695_02730 or daa:AKL17_2636

13. 2-keto-4-methylthiobutyrate transamination, EC 2.6.1.5, 2.6.1.57
   4-methylthio 2-oxobutyrate + L-Glutamate <-> 2-Oxoglutarate + L-Methionine  (cytosol)
   Genes: pala:CO695_02170

14. L-Cysteate:2-oxoglutarate aminotransferase, EC 2.6.1.1
   2-Oxoglutarate + L-Cysteate <-> L-Glutamate + 3-Sulfopyruvate  (cytosol)
   Genes: pala:CO695_17305

15. 3-Sulfino-L-Alanine:2-Oxoglutarate Aminotransferase, EC 2.6.1.1
   2-Oxoglutarate + 3-Sulfinoalanine <-> 3-Sulfinopyruvate + L-Glutamate  (cytosol)
   Genes: pala:CO695_17305

16. CGT, EC 2.6.1.1, 2.6.1.3
   L-Glutamate + Mercaptopyruvate <-> 2-Oxoglutarate + L-Cysteine  (cytosol)
   Genes: pala:CO695_17305

17. O-Acetyl-L-Homoserine Succinate-Lyase (Adding Cysteine), EC 2.5.1.48
   L-Cysteine + O-Acetyl-L-homoserine -> Acetate + H+ + Cystathionine  (cytosol)
   Genes: pala:CO695_05220

18. O-Succinylhomoserine (Thiol)-Lyase, EC 2.5.1.48, 4.2.99.9
   L-Cysteine + O-Succinyl-L-homoserine -> (2R)-2-azaniumyl-4-{[(2R)-2-azaniumyl-2-carboxylatoethyl]sulfanyl}butanoate + Succinate + H+  (cytosol)
   Genes: pala:CO695_05220

19. Beta-cystathionase, EC 4.4.1.8
   H2O + (2R)-2-azaniumyl-4-{[(2R)-2-azaniumyl-2-carboxylatoethyl]sulfanyl}butanoate -> NH3 + Pyruvate + Homocysteine  (cytosol)
   Genes: pala:CO695_01520

20. L-Cysteine Hydrogen-Sulfide-Lyase (Deaminating; Pyruvate-Forming), EC 4.1.99.1, 4.4.1.1, 4.4.1.28
   H2O + L-Cysteine -> NH3 + Pyruvate + H+ + H2S  (cytosol)
   Genes: pala:CO695_01520 or mvu:Metvu_0638

21. Cysteine Synthase, EC 2.5.1.47, 2.5.1.65
   H2S + O-Acetyl-L-serine -> Acetate + L-Cysteine  (cytosol)
   Genes: pala:CO695_11335 or pfla:Pflav_073950

22. (R)-2-hydroxyacid:NAD+ oxidoreductase, EC 1.1.1.272, 1.1.1.337
   (2R)-3-Sulfolactate + NAD <-> 3-Sulfopyruvate + NADH + H+  (cytosol)
   Genes: pala:CO695_06180

23. L-Methionine methanethiol-lyase (deaminating), EC 4.4.1.11
   H2O + L-Methionine -> MTTL + NH3 + 2-Oxobutyrate  (cytosol)
   Genes: pala:CO695_08880 or cbi:CLJ_B0032

24. L-methionine:oxidized-thioredoxin S-oxidoreductase, EC 1.8.4.13, 1.8.4.14
   H2O + L-Methionine + trdox <-> L-Methionine S-oxide + trdrd  (cytosol)
   Genes: pala:CO695_13970

25. L-Serine hydro-lyase (deaminating), EC 4.3.1.17
   L-Serine <-> Dehydroalanine + H2O  (cytosol)
   Genes: pala:CO695_17945 or pala:CO695_13900

26. Homoserine O-Succinyltransferase, EC 2.3.1.46
   Succinyl-CoA + L-Homoserine -> CoA + O-Succinyl-L-homoserine  (cytosol)
   Genes: pala:CO695_02780

27. METBALT-RXN, EC 2.5.1.48, 4.3.1.-
   O-Succinyl-L-homoserine + H2O -> NH3 + Succinate + H+ + 2-Oxobutyrate  (cytosol)
   Genes: pala:CO695_05220

28. Acetyl-CoA:L-homoserine O-acetyltransferase, EC 2.3.1.31
   Acetyl-CoA + L-Homoserine -> CoA + O-Acetyl-L-homoserine  (cytosol)
   Genes: pala:CO695_02780

29. Serine Acetyltransferase, EC 2.3.1.30
   Acetyl-CoA + L-Serine <-> CoA + O-Acetyl-L-serine  (cytosol)
   Genes: pala:CO695_04980 or taf:THA_1477

Genes: pala:CO695_06545, plh:VT85_23895, echg:FY206_05140, pdis:D8B20_10220, mgy:MGMSRv2__0393, pala:CO695_02475, pala:CO695_14705, frc:KX01_414, pala:CO695_18185, pala:CO695_05220, pala:CO695_00250, pala:CO695_09270, pala:CO695_10430, pala:CO695_02110, gry:D7I44_01340, pala:CO695_09850, pala:CO695_11335, pfla:Pflav_073950, pala:CO695_06180, pala:CO695_01520, mvu:Metvu_0638, pala:CO695_11315, pala:CO695_02730, daa:AKL17_2636, pala:CO695_02170, pala:CO695_17945, pala:CO695_13900, pala:CO695_02780, pala:CO695_17305, pala:CO695_04980, taf:THA_1477, pala:CO695_08880, cbi:CLJ_B0032, pala:CO695_13970

Subsystem: Cysteine and methionine metabolism